Vitamin B12 metabolism in Agathobacter rectalis ATCC 33656
Subsystem of Eubacterium rectale ATCC 33656 (vivarium-collective/Rebekahs_Rotation_Project), a genome-scale metabolic model of Agathobacter rectalis ATCC 33656. It holds 34 reactions and 22 genes.

reaction | equation | compartment | EC | gene rule | PMID
Cobinamide adenyltransferase | ATP + Cobinamide + H+ <=> Adenosyl cobinamide + triphosphate(5-) | cytoplasm | 2.5.1.17 | 515619.16.peg.2312 | -
Adenosyl cobinamide kinase | Adenosyl cobinamide + ATP => Adenosyl cobinamide phosphate + ADP + H+ | cytoplasm | 2.7.1.156 | 515619.16.peg.1758 | -
Adenosyl cobinamide phosphate guanyltransferase | Adenosyl cobinamide phosphate + GTP + H+ => Adenosine-GDP-cobinamide + Diphosphate | cytoplasm | 2.7.1.156 | 515619.16.peg.1758 | -
Adenosylcobalamin 5-phosphate synthase | Adenosine-GDP-cobinamide + N1-(alpha-D-ribosyl)-5,6-dimethylbenzimidazole => Adenosylcobalamin + GMP + H+ | cytoplasm | 3.1.3.73 | 515619.16.peg.1757 | -
cob(I)alamin adenosyltransferase | ATP + Cob(I)alamin + H+ <=> Adenosylcobalamin + triphosphate(5-) | cytoplasm | 2.5.1.17 | 515619.16.peg.2312 | -
Adenosyl cobinamide kinase (GTP) | Adenosyl cobinamide + GTP => Adenosyl cobinamide phosphate + GDP + H+ | cytoplasm | 2.7.1.156 | 515619.16.peg.1758 | -
Oxygen Independent coproporphyrinogen-III oxidase | 2 S-Adenosyl-L-methionine + Coproporphyrinogen III => 2 CO2 + 2 5-Deoxyadenosine + 2 L-methionine + Protoporphyrinogen IX | cytoplasm | 1.3.99.22 | - | -
protoporphyrinogen oxidase (anaerobic) | 3 Fumarate + Protoporphyrinogen IX => Protoporphyrin + 3 Succinate | cytoplasm | 1.3.3.4 | - | -
precorrin-3B C17-methyltransferase | S-Adenosyl-L-methionine + Precorrin 3B => S-Adenosyl-L-homocysteine + 3 H+ + Precorrin 4 | cytoplasm | 2.1.1.131 | 515619.16.peg.1748 | -
precorrin-4 C11-methyltransferase | S-Adenosyl-L-methionine + Precorrin 4 => S-Adenosyl-L-homocysteine + H+ + Precorrin 5 | cytoplasm | 2.1.1.133 | 515619.16.peg.1750 | -
precorrin-6Y C5,15-methyltransferase (decarboxylating) | 2 S-Adenosyl-L-methionine + Precorrin 6B => 2 S-Adenosyl-L-homocysteine + CO2 + 2 H+ + Precorrin 8 | cytoplasm | 2.1.1.132 | 515619.16.peg.1747 or 515619.16.peg.1747 | -
precorrin-8X methylmutase | H+ + Precorrin 8 => Hydrogenobyrinate | cytoplasm | 5.4.1.2 | 515619.16.peg.1752 | -
Hydrogenobyrinate  <=> Hydrogenobyrinate a,c diamide | 2 ATP + 2 L-glutamine + H2O + Hydrogenobyrinate => 2 ADP + 2 L-glutamate(1-) + H+ + Hydrogenobyrinate a,c diamide + Diphosphate | cytoplasm | 6.3.5.9, 6.3.5.11 | 515619.16.peg.1746 | -
alpha-ribazole 5-phosphate phosphatase | N1-(5-Phospho-alpha-D-ribosyl)-5,6-dimethylbenzimidazole + H2O => phosphate + N1-(alpha-D-ribosyl)-5,6-dimethylbenzimidazole | cytoplasm | 3.1.3.- | 515619.16.peg.1755 | -
threonine-phosphate decarboxylase | H+ + L-Threonine O-3-phosphate => D-1-Aminopropan-2-ol O-phosphate + CO2 | cytoplasm | 4.1.1.81 | 515619.16.peg.1753 or 515619.16.peg.1662 | -
adenosylcobinamide-phosphate synthase | adenosyl-cobyric acid + D-1-Aminopropan-2-ol O-phosphate + ATP => Adenosyl cobinamide phosphate + ADP + H+ + phosphate | cytoplasm | 6.3.1.10 | 515619.16.peg.1754 | -
uroporphyrinogen methyltransferase | 2 S-Adenosyl-L-methionine + Uroporphyrinogen III => 2 S-Adenosyl-L-homocysteine + dihydrosirohydrochlorin + H+ | cytoplasm | 2.1.1.107 | 515619.16.peg.812 or 515619.16.peg.814 | -
precorrin-2 C20-methyltransferase | S-Adenosyl-L-methionine + dihydrosirohydrochlorin => S-Adenosyl-L-homocysteine + H+ + Precorrin 3 A | cytoplasm | 2.1.1.130 | 515619.16.peg.1028 | -
sirohydrochlorin cobaltochelatase | Co2+ + dihydrosirohydrochlorin => cobalt-precorrin 2 + 3 H+ | cytoplasm | 4.99.1.3 | 515619.16.peg.1766 | -
precorrin-2 C20-methyltransferase | S-Adenosyl-L-methionine + cobalt-precorrin 2 => S-Adenosyl-L-homocysteine + cobalt-precorrin 3 + H+ | cytoplasm | 2.1.1.130 | 515619.16.peg.1028 | -
precorrin-3B C17-methyltransferase | S-Adenosyl-L-methionine + cobalt-precorrin 3 => S-Adenosyl-L-homocysteine + cobalt-precorrin 4 | cytoplasm | 2.1.1.131 | 515619.16.peg.1748 | -
precorrin-4 C11-methyltransferase | S-Adenosyl-L-methionine + cobalt-precorrin 4 => S-Adenosyl-L-homocysteine + cobalt-precorrin 5 + H+ | cytoplasm | 2.1.1.133 | 515619.16.peg.1750 | -
precorrin-5 C1-methyltransferase | S-Adenosyl-L-methionine + cobalt-precorrin 5 + H2O => acetaldehyde + S-Adenosyl-L-homocysteine + cobalt-precorrin 6 + H+ | cytoplasm | 2.1.1.- | 515619.16.peg.1749 | -
precorrin-6A reductase | cobalt-precorrin 6 + H+ + NADPH => cobalt-dihydro-precorrin 6 + NADP+ | cytoplasm | 1.3.1.54 | 515619.16.peg.1332 | -
precorrin-6Y C5,15-methyltransferase (decarboxylating) | 2 S-Adenosyl-L-methionine + cobalt-dihydro-precorrin 6 => 2 S-Adenosyl-L-homocysteine + CO2 + cobalt-precorrin 8 + H+ | cytoplasm | 2.1.1.132 | 515619.16.peg.1747 | -
precorrin-8X methylmutase | cobalt-precorrin 8 <=> Cobyrinate | cytoplasm | 5.4.1.2 | 515619.16.peg.1752 | -
Cob(II)yrinate a,c-diamide synthase (glutamine-hydrolysing) | 2 ATP + Cobyrinate + 2 L-glutamine + H2O => 2 ADP + Cob(II)yrinate a,c diamide + 2 L-glutamate(1-) + H+ + Diphosphate | cytoplasm | 6.3.1.- | 515619.16.peg.1746 | -
cob(II)yrinic acid a,c-diamide reductase | 2 Cob(II)yrinate a,c diamide + NADH => 2 Cob(I)yrinate a,c diamide + H+ + NAD+ | cytoplasm | 1.16.8.1 | 515619.16.peg.1326 | -
cob(I)yrinic acid a,c-diamide adenosyltransferase | ATP + Cob(I)yrinate a,c diamide + H+ => Adenosyl cobyrinate diamide + triphosphate(5-) | cytoplasm | 2.5.1.17 | 515619.16.peg.2312 | -
adenosylcobyric acid synthase (glutamine-hydrolysing) | Adenosyl cobyrinate diamide + 4 ATP + 4 L-glutamine + 4 H2O => adenosyl-cobyric acid + 4 ADP + 4 L-glutamate(1-) + 4 H+ + 4 phosphate | cytoplasm | 6.3.5.10 | 515619.16.peg.1760 | -
adenosylcobinamide-phosphate synthase | adenosyl-cobyric acid + 1-Aminopropan-2-ol + ATP => Adenosyl cobinamide + ADP + H+ + phosphate | cytoplasm | 6.3.1.10 | 515619.16.peg.1754 | -
sirohydrochlorin dehydrogenase (NAD) | dihydrosirohydrochlorin + NAD+ => H+ + NADH + sirohydrochlorin | cytoplasm | 1.3.1.76, 2.1.1.107 | 515619.16.peg.812 or 515619.16.peg.814 or 515619.16.peg.812 | -
sirohydrochlorin cobaltochelatase, irreversible | Co2+ + sirohydrochlorin => cobalt-precorrin 2 + H+ | cytoplasm | 4.99.1.3 | 515619.16.peg.1764 or 515619.16.peg.1765 | -
sirohydrochlorin ferrochelatase | Fe2+ + sirohydrochlorin => 3 H+ + Siroheme | cytoplasm | 2.1.1.107, 1.3.1.76, 4.99.1.4 | 515619.16.peg.812 | -

Genes: 515619.16.peg.1758, 515619.16.peg.1754, 515619.16.peg.1760, 515619.16.peg.1757, 515619.16.peg.2312, 515619.16.peg.1028, 515619.16.peg.1748, 515619.16.peg.1750, 515619.16.peg.1749, 515619.16.peg.1747, 515619.16.peg.1332, 515619.16.peg.1752, 515619.16.peg.1326, 515619.16.peg.1746, 515619.16.peg.1755, 515619.16.peg.1766, 515619.16.peg.1764, 515619.16.peg.1765, 515619.16.peg.812, 515619.16.peg.814, 515619.16.peg.1753, 515619.16.peg.1662